One subsystem of GCF_009874095.1 (pascalaldo/bigg_models_data), a genome-scale metabolic model of an organism or community that the file does not name: 6 reactions and 5 genes.
The model file names no subsystems; reactions are grouped by the subsystem or pathway that their identifiers have in BiGG, VMH, KEGG or MetaCyc, so a group may be only a fragment of its pathway.

- Folate + NADPH + H+ -> 7,8-Dihydrofolate + NADP+ in the cytosol. Folate reductase (EC 1.5.1.3), encoded by CLOINNGCF_009874095_09100.
- ATP + Formate + 5,6,7,8-Tetrahydrofolate -> 10-Formyltetrahydrofolate + ADP + Phosphate in the cytosol. Formate-tetrahydrofolate ligase (EC 6.3.4.3), encoded by CLOINNGCF_009874095_10175 or CLOINNGCF_009874095_11545.
- H2O + 5,10-Methenyltetrahydrofolate <-> 10-Formyltetrahydrofolate + H+ in the cytosol. Methenyltetrahydrofolate cyclohydrolase (EC 1.5.1.15, 3.5.4.9), encoded by CLOINNGCF_009874095_10175 or CLOINNGCF_009874095_11545.
- Glycolaldehyde + H2O + NAD+ -> Glycolate + 2 H+ + NADH in the cytosol. Glycolaldehyde dehydrogenase (EC 1.2.1.21), encoded by CLOINNGCF_009874095_19770.
- 5,10-Methylenetetrahydrofolate + NADP+ <-> 5,10-Methenyltetrahydrofolate + NADPH in the cytosol. Methylenetetrahydrofolate dehydrogenase (NADP) (EC 1.5.1.5), encoded by CLOINNGCF_009874095_10175.
- 2 H+ + 5,10-Methylenetetrahydrofolate + NADPH -> 5-Methyltetrahydrofolate + NADP+ in the cytosol. 5 10 methylenetetrahydrofolatereductase  NADPH (EC 1.5.1.20), encoded by CLOINNGCF_009874095_01840.

Subsystem: Folate Metabolism